AB141P03Balanced (celawson87/reverseEcology), a genome-scale metabolic model of an organism or community that the file does not name: subsystems with one or two reactions

- L-Threonine ⇌ Acetaldehyde + Glycine in the cytoplasm. L-Threonine acetaldehyde-lyase (EC 4.1.2.5), encoded by kb|g.236179.CDS.390.
Subsystem: Threonine degradation|Glycine Biosynthesis

- D-Glucosamine1-phosphate + Acetyl-CoA → CoA + H+ + N-Acetyl-D-glucosamine1-phosphate in the cytoplasm. Acetyl-CoA:D-glucosamine-1-phosphate N-acetyltransferase (EC 2.3.1.157, 2.3.1.4), encoded by kb|g.236179.CDS.56 and kb|g.236179.CDS.56.
Subsystem: Peptidoglycan Biosynthesis|UDP-N-acetylmuramate from Fructose-6-phosphate Biosynthesis|Sialic Acid Metabolism

- O-Acetyl-L-homoserine + H2S2O3 + trdrd → trdox + Homocysteine + Sulfite + Acetate in the cytoplasm. O-Acetyl-L-homoserine acetate-lyase (adding methanethiol) (EC 2.5.1.49), encoded by kb|g.236179.CDS.567.
- O-Acetyl-L-homoserine + H2S → H+ + Homocysteine + Acetate in the cytoplasm. O-Acetyl-L-homoserine acetate-lyase (adding methanethiol) (EC 2.5.1.49, 4.2.99.8, 4.2.99.10), encoded by kb|g.236179.CDS.567.
Subsystem: Sulfate assimilation|Methionine Biosynthesis

- H+ + H2O + met-L-ala-L ⇌ L-Methionine + L-Alanine in the cytoplasm. aminopeptidase, encoded by kb|g.236179.CDS.525.
Subsystem: Dehydrogenase complexes|Protein degradation

- (S)-3-Hydroxybutyryl-CoA ⇌ (R)-3-Hydroxybutanoyl-CoA in the cytoplasm. (S)-3-Hydroxybutanoyl-CoA 3-epimerase (EC 5.1.2.3), encoded by kb|g.236179.CDS.486.
Subsystem: Acetyl-CoA fermentation to Butyrate|n-Phenylalkanoic acid degradation|Polyhydroxybutyrate metabolism

- NAD + L-Malate ⇌ H+ + NADH + Oxaloacetate in the cytoplasm. (S)-malate:NAD+ oxidoreductase (EC 1.1.1.37), encoded by kb|g.236179.CDS.438.
Subsystem: Glyoxylate bypass

- Chorismate ⇌ Isochorismate in the cytoplasm. Chorismate hydroxymutase (EC 5.4.4.2, 5.4.99.6), encoded by kb|g.236179.CDS.361.
Subsystem: Menaquinone and Phylloquinone Biosynthesis|Siderophore enterobactin biosynthesis and ferric enterbactin transport

- 2-Phospho-D-glycerate ⇌ H2O + Phosphoenolpyruvate in the cytoplasm. 2-Phospho-D-glycerate hydro-lyase (EC 4.2.1.11), encoded by kb|g.236179.CDS.65.
Subsystem: Dehydrogenase complexes|Glycolysis and Gluconeogenesis, including Archaeal enzymes|Glycolysis and Gluconeogenesis|Entner-Doudoroff Pathway|Serine-glyoxylate cycle

- NAD + L-Proline ⇌ H+ + NADH + 1-Pyrroline-5-carboxylate in the cytoplasm. L-Proline:NAD+ 5-oxidoreductase (EC 1.5.1.2), encoded by kb|g.236179.CDS.342.
- NADP + L-Proline ⇌ H+ + NADPH + 1-Pyrroline-5-carboxylate in the cytoplasm. L-Proline:NADP+ 5-oxidoreductase (EC 1.5.1.2), encoded by kb|g.236179.CDS.342.
Subsystem: Proline Synthesis|A Hypothetical Protein Related to Proline Metabolism|Proline, 4-hydroxyproline uptake and utilization

- Peptidoglycan polymer (n-1 subunits) + Undecaprenyl-diphospho-N-acetylmuramoyl--N-acetylglucosamine-L-ala-D-glu-meso-2-6-diaminopimeloyl-D-ala-D-ala ⇌ Bactoprenyl diphosphate + Peptidoglycan polymer (n subunits) in the cytoplasm. Peptidoglycan subunit synthesis, encoded by kb|g.236179.CDS.323.
Subsystem: Peptidoglycan Biosynthesis|Type IV pilus|Peptidoglycan Biosynthesis 2

- CoA + NAD + 3-Oxo-2-methylpropanoate ⇌ NADH + CO2 + Propionyl-CoA in the cytoplasm. 2-Methyl-3-oxopropanoate:NAD+ oxidoreductase (CoA-propanoylating) (EC 1.2.1.27), encoded by kb|g.236179.CDS.111 or kb|g.236179.CDS.175.
Subsystem: Inositol catabolism|Isobutyryl-CoA to Propionyl-CoA Module|Branched chain amino acid degradation regulons|Valine degradation

- H2O + Phosphoenolpyruvate + D-Erythrose4-phosphate → H+ + Phosphate + DAHP in the cytoplasm. Phosphoenolpyruvate:D-erythrose-4-phosphate (EC 2.5.1.54, 4.1.2.15), encoded by unknown genes and kb|g.236179.CDS.392.
- NADP + Shikimate ⇌ H+ + NADPH + 3-Dehydroshikimate in the cytoplasm. Shikimate:NADP+ 5-oxidoreductase (EC 1.1.1.25, 1.1.1.282), encoded by kb|g.236179.CDS.544.
Subsystem: Common Pathway For Synthesis of Aromatic Compounds (DAHP synthase to chorismate)|Chorismate Synthesis

- H+ + H2O + Deoxyadenosine → NH3 + Deoxyinosine in the cytoplasm. Deoxyadenosine aminohydrolase (EC 3.5.4.4), encoded by kb|g.236179.CDS.448.
- H+ + H2O + Adenosine → NH3 + Inosine in the cytoplasm. Adenosine aminohydrolase (EC 3.5.4.4), encoded by kb|g.236179.CDS.448.
Subsystem: Purine conversions|Menaquinone Biosynthesis via Futalosine

- NAD + TTP ⇌ NADP + dTDP in the cytoplasm. NAD kinase (dTTP) (EC 2.7.1.23), encoded by kb|g.236179.CDS.202.
- NAD + ATP ⇌ NADP + ADP in the cytoplasm. ATP:NAD+ 2'-phosphotransferase (EC 2.7.1.23), encoded by kb|g.236179.CDS.202.
Subsystem: NAD and NADP cofactor biosynthesis global

- NAD + Dihydrolipolprotein ⇌ H+ + NADH + Lipoylprotein in the cytoplasm. dihydrolipoylprotein:NAD+ oxidoreductase (EC 1.8.1.4), encoded by (kb|g.236179.CDS.215 and unknown genes or (kb|g.236179.CDS.215 and kb|g.236179.CDS.220).
- Glycine + H+ + Lipoylprotein → CO2 + S-Aminomethyldihydrolipoylprotein in the cytoplasm. glycine:lipoylprotein oxidoreductase (decarboxylating and (EC 1.4.4.2), encoded by kb|g.236179.CDS.220.
Subsystem: Glycine and Serine Utilization|Glycine cleavage system|Photorespiration (oxidative C2 cycle)

- NAD + H2O + L-Lactaldehyde ⇌ 2 H+ + NADH + L-Lactate in the cytoplasm. (S)-lactaldehyde:NAD+ oxidoreductase (EC 1.2.1.21, 1.2.1.22), encoded by kb|g.236179.CDS.279.
Subsystem: L-rhamnose utilization

- ATP + Deoxyuridine ⇌ ADP + dUMP in the cytoplasm. ATP:deoxyuridine 5'-phosphotransferase (EC 2.7.1.21), encoded by kb|g.236179.CDS.241.
- ATP + Thymidine ⇌ ADP + dTMP in the cytoplasm. ATP:thymidine 5'-phosphotransferase (EC 2.7.1.21), encoded by kb|g.236179.CDS.241.
Subsystem: Folate Biosynthesis|Folate Biosynthesis (Phoenix Copy)|pyrimidine conversions

- H+ [extracellular] + K+ [cytoplasm] ⇌ H+ [cytoplasm] + K+ [extracellular]. potassium transport out via proton antiport (EC 2.A.37.-.-), encoded by kb|g.236179.CDS.490 or kb|g.236179.CDS.489.
Subsystem: Hyperosmotic potassium uptake|Potassium homeostasis

- H2O + O2 + L-Aspartate → Oxaloacetate + NH3 + H2O2 in the cytoplasm. L-Aspartic acid:oxygen oxidoreductase (deaminating) (EC 1.4.3.2, 1.4.3.16), encoded by kb|g.236179.CDS.549.
- O2 + L-Aspartate → H+ + H2O2 + Iminoaspartate in the cytoplasm. L-aspartate oxidase (EC 1.4.3.16), encoded by kb|g.236179.CDS.549.
Subsystem: YgfZ|NAD and NADP cofactor biosynthesis global|NAD regulation

- H+ + Orotidylic acid → CO2 + UMP in the cytoplasm. Orotidine-5'-phosphate carboxy-lyase (EC 4.1.1.23), encoded by kb|g.236179.CDS.259.
Subsystem: De Novo Pyrimidine Synthesis

- ATP + D-fructose-6-phosphate ⇌ ADP + D-fructose-1,6-bisphosphate in the cytoplasm. ATP:D-fructose-6-phosphate 1-phosphotransferase (EC 2.7.1.11), encoded by kb|g.236179.CDS.393.
- ATP + Sedoheptulose7-phosphate ⇌ ADP + Sedoheptulose 1,7-bisphosphate in the cytoplasm. ATP:Sedoheptulose 7-phosphate 1-phosphotransferase (EC 2.7.1.11), encoded by kb|g.236179.CDS.393.
Subsystem: Glycolysis and Gluconeogenesis, including Archaeal enzymes|Hexitol degradation|N-Acetyl-Galactosamine and Galactosamine Utilization|Glycolysis and Gluconeogenesis|D-Tagatose and Galactitol Utilization

- NAD + Pretyrosine → NADH + CO2 + L-Tyrosine in the cytoplasm. L-arogenate:NAD+ oxidoreductase (EC 1.3.1.43, 1.3.1.79), encoded by kb|g.236179.CDS.212.
- NADP + Pretyrosine → NADPH + CO2 + L-Tyrosine in the cytoplasm. L-arogenate:NAD+ oxidoreductase (EC 1.3.1.43, 1.3.1.78, 1.3.1.79), encoded by kb|g.236179.CDS.212.
Subsystem: Chorismate Synthesis|Phenylalanine and Tyrosine Branches from Chorismate

- L-Aspartate + 2-Oxoglutarate ⇌ Oxaloacetate + L-Glutamate in the cytoplasm. L-Aspartate:2-oxoglutarate aminotransferase (EC 2.6.1.1), encoded by kb|g.236179.CDS.625.
- 2-Oxoglutarate + 4-Hydroxy-L-glutamate ⇌ L-Glutamate + 4-Hydroxy-2-oxoglutarate in the cytoplasm. 4-Hydroxy-L-glutamate:2-oxoglutarate aminotransferase (EC 2.6.1.23, 2.6.1.1), encoded by kb|g.236179.CDS.625.
Subsystem: Threonine and Homoserine Biosynthesis|Phenylalanine synthesis|Proline, 4-hydroxyproline uptake and utilization|Aminotransferases:Aromatic Pathway and More, A work in progress|Glutamine, Glutamate, Aspartate and Asparagine Biosynthesis

- H2O + (R)-S-Lactoylglutathione → H+ + GSH + D-Lactate in the cytoplasm. S-(2-Hydroxyacyl)glutathione hydrolase (EC 3.1.2.6), encoded by kb|g.236179.CDS.537.
Subsystem: Methylglyoxal Metabolism|Glutathione-regulated potassium-efflux system and associated functions|Cobalt-zinc-cadmium resistance|Glutathione: Non-redox reactions

- Ubiquinone-8 + FADH2 → Ubiquinol-8 + FAD in the cytoplasm. succinate dehyrdogenase, encoded by kb|g.236179.CDS.297 and kb|g.236179.CDS.298.
- Succinate + FAD → Fumarate + FADH2 in the cytoplasm. Succinate:(acceptor) oxidoreductase (EC 1.3.99.1), encoded by kb|g.236179.CDS.297 and unknown gene and kb|g.236179.CDS.298.
Subsystem: Succinate dehydrogenase

- CoA + ATP + Propionate ⇌ Phosphate + ADP + Propionyl-CoA in the cytoplasm. Propanoate:CoA ligase (ADP-forming) (EC 6.2.1.13), encoded by unknown gene and kb|g.236179.CDS.273.
Subsystem: Protein Acetylation and Deacetylation in Bacteria|Methylcitrate cycle|Propionate-CoA to Succinate Module

- ATP + GTP ⇌ AMP + Guanosine 5'-triphosphate,3'-diphosphate in the cytoplasm. ATP:GTP 3'-pyrophosphotransferase (EC 2.7.6.5), encoded by kb|g.236179.CDS.535.
Subsystem: Stringent Response, (p)ppGpp metabolism

- Homocysteine + 5-Methyltetrahydrofolate ⇌ L-Methionine + Tetrahydrofolate in the cytoplasm. 5-Methyltetrahydrofolate:L-homocysteine S-methyltransferase (EC 2.1.1.13, 2.1.1.14), encoded by kb|g.236179.CDS.233.
Subsystem: Methionine Biosynthesis|Carbon monoxide induced hydrogenase

- D-Ribulose5-phosphate ⇌ D-Xylulose5-phosphate in the cytoplasm. D-Ribulose-5-phosphate 3-epimerase (EC 5.1.3.1), encoded by kb|g.236179.CDS.250.
Subsystem: Calvin-Benson cycle|2-phosphoglycolate salvage|Pentose phosphate pathway

- 6-hydroxymethyl dihydropterin + ABEE ⇌ H2O + Dihydropteroate in the cytoplasm. 2-Amino-4-hydroxy-6-hydroxymethyl-7,8-dihydropteridine:4- (EC 2.5.1.15), encoded by kb|g.236179.CDS.553.
- ABEE + 2-Amino-4-hydroxy-6-hydroxymethyl-7-8-dihydropteridinediphosphate → PPi + Dihydropteroate in the cytoplasm. 2-Amino-4-hydroxy-6-hydroxymethyl-7,8-dihydropteridine- (EC 2.5.1.15), encoded by kb|g.236179.CDS.553.
Subsystem: Folate Biosynthesis|Folate Biosynthesis (Phoenix Copy)|YgfZ

- Isocitrate ⇌ H2O + cis-Aconitate in the cytoplasm. isocitrate hydro-lyase (EC 4.2.1.3), encoded by unknown gene and kb|g.236179.CDS.487.
Subsystem: Biogenesis of c-type cytochromes|YgfZ|TCA Cycle|Glyoxylate bypass|Homogentisate pathway of aromatic compound degradation|Glyoxylate Synthesis|Propionate-CoA to Succinate Module|Serine-glyoxylate cycle

- H2O + dUTP → PPi + dUMP in the cytoplasm. dUTP nucleotidohydrolase (EC 3.6.1.19, 3.6.1.23), encoded by kb|g.236179.CDS.492.
Subsystem: Folate Biosynthesis|Folate Biosynthesis (Phoenix Copy)|Nucleoside triphosphate pyrophosphohydrolase MazG

- H+ + Phosphate + Neu5Ac → H2O + Phosphoenolpyruvate + N-Acetyl-D-mannosamine in the cytoplasm. N-Acetylneuraminate pyruvate-lyase (pyruvate-phosphorylating) (EC 2.5.1.56, 4.1.3.19), encoded by kb|g.236179.CDS.9.
Subsystem: CMP-N-acetylneuraminate Biosynthesis|Streptococcus agalactiae virulome|Sialic Acid Metabolism

- NADP + L-Malate → NADPH + CO2 + Pyruvate in the cytoplasm. (S)-Malate:NADP+ oxidoreductase(oxaloacetate-decarboxylating) (EC 1.1.1.38, 1.1.1.39, 1.1.1.40, 4.1.1.3), encoded by kb|g.236179.CDS.284.
Subsystem: Pyruvate metabolism I: anaplerotic reactions, PEP

- 2 H+ + Phosphate + Oxaloacetate ⇌ H2O + CO2 + Phosphoenolpyruvate in the cytoplasm. Orthophosphate:oxaloacetate carboxyl-lyase (phosphorylating) (EC 4.1.1.31), encoded by kb|g.236179.CDS.61.
Subsystem: Pyruvate metabolism I: anaplerotic reactions, PEP|Fermentations: Mixed acid|Serine-glyoxylate cycle

- H+ + H2O + Cytidine → NH3 + Uridine in the cytoplasm. Cytidine aminohydrolase (EC 3.5.4.5), encoded by kb|g.236179.CDS.446.
- H+ + H2O + Deoxycytidine → NH3 + Deoxyuridine in the cytoplasm. Deoxycytidine aminohydrolase (EC 3.5.4.14, 3.5.4.5), encoded by kb|g.236179.CDS.446.
Subsystem: Murein hydrolase regulation and cell death|tRNA modification Bacteria|pyrimidine conversions

- ATP + D-Ribose ⇌ ADP + ribose-5-phosphate in the cytoplasm. ATP:D-ribose 5-phosphotransferase (EC 2.7.1.15), encoded by kb|g.236179.CDS.173 or kb|g.236179.CDS.113.
- ADP + deoxyribose-5-phosphate ⇌ ATP + Thyminose in the cytoplasm. Deoxyribokinase (EC 2.7.1.15), encoded by kb|g.236179.CDS.173 or kb|g.236179.CDS.113.
Subsystem: Deoxyribose and Deoxynucleoside Catabolism|D-ribose utilization

- NADP + Glycerol-3-phosphate ⇌ H+ + NADPH + Glycerone-phosphate in the cytoplasm. sn-Glycerol-3-phosphate:NADP+ 2-oxidoreductase (EC 1.1.1.261, 1.1.1.94), encoded by kb|g.236179.CDS.420.
- NAD + Glycerol-3-phosphate ⇌ H+ + NADH + Glycerone-phosphate in the cytoplasm. sn-Glycerol-3-phosphate:NAD+ 2-oxidoreductase (EC 1.1.1.8, 1.1.1.94, 1.1.1.261), encoded by kb|g.236179.CDS.420.
Subsystem: Glycerolipid and Glycerophospholipid Metabolism in Bacteria|Glutaredoxins|Glycerol and Glycerol-3-phosphate Uptake and Utilization

- PPi + UMP → PRPP + Uracil in the cytoplasm. UMP:pyrophosphate phosphoribosyltransferase (EC 2.4.2.9), encoded by kb|g.236179.CDS.283 and unknown gene.
Subsystem: De Novo Pyrimidine Synthesis|pyrimidine conversions

- NAD + Glycerol ⇌ H+ + NADH + D-Glyceraldehyde in the cytoplasm. Glycerol:NAD+ oxidoreductase (EC 1.1.1.1, 1.1.1.2, 1.1.1.21, 1.1.1.72), encoded by kb|g.236179.CDS.242.
- NAD + Ethanol ⇌ Acetaldehyde + H+ + NADH in the cytoplasm. Ethanol:NAD+ oxidoreductase (EC 1.1.1.1, 1.1.1.71), encoded by kb|g.236179.CDS.242.
Subsystem: Fermentations: Lactate|Acetone Butanol Ethanol Synthesis|Glycerolipid and Glycerophospholipid Metabolism in Bacteria|Fermentations: Mixed acid

- Chorismate + NH3 → H+ + H2O + Pyruvate + Anthranilate in the cytoplasm. Chorismate pyruvate-lyase (amino-accepting) (EC 4.1.3.27), encoded by kb|g.236179.CDS.307 and unknown gene.
- Chorismate + L-Glutamine → H+ + L-Glutamate + Pyruvate + Anthranilate in the cytoplasm. Chorismate pyruvate-lyase (amino-accepting) (EC 4.1.3.27), encoded by kb|g.236179.CDS.307 and unknown gene.
Subsystem: Pseudomonas quinolone signal PQS|Chorismate: Intermediate for synthesis of PAPA antibiotics, PABA, anthranilate, 3-hydroxyanthranilate and more.|Tryptophan synthesis

- H2O + 5-10-Methenyltetrahydrofolate ⇌ H+ + 10-Formyltetrahydrofolate in the cytoplasm. 5,10-Methenyltetrahydrofolate 5-hydrolase(decyclizing) (EC 3.5.4.9, 6.3.4.3), encoded by kb|g.236179.CDS.436 and kb|g.236179.CDS.436.
Subsystem: Folate Biosynthesis|Folate Biosynthesis (Phoenix Copy)|5-FCL-like protein|One-carbon metabolism by tetrahydropterines|Serine-glyoxylate cycle

- ribose-5-phosphate + Uracil → H2O + Pseudouridine 5'-phosphate in the cytoplasm. Uracil hydro-lyase (adding D-ribose 5-phosphate) (EC 4.2.1.70), encoded by unknown genes and kb|g.236179.CDS.210.
Subsystem: Ribosome biogenesis bacterial|tRNA modification Bacteria|rRNA modification Bacteria

- trdrd + H2O2 → trdox + 2 H2O in the cytoplasm. hydrogen peroxide reductase (thioredoxin) (EC 1.11.1.-), encoded by kb|g.236179.CDS.331.
Subsystem: Glycine reductase, sarcosine reductase and betaine reductase

- 5-Aminolevulinate ⇌ L-Glutamate1-semialdehyde in the cytoplasm. (S)-4-Amino-5-oxopentanoate 4,5-aminomutase (EC 5.4.3.8), encoded by kb|g.236179.CDS.110 or kb|g.236179.CDS.176.
Subsystem: Experimental tye|Heme and Siroheme Biosynthesis

- CO2 + 2-Hydroxyethyl-ThPP → H+ + Pyruvate + TPP in the cytoplasm. pyruvate:thiamin diphosphate acetaldehydetransferase (EC 1.2.4.1, 2.2.1.6, 4.1.1.1), encoded by kb|g.236179.CDS.130 or kb|g.236179.CDS.156.
Subsystem: Dehydrogenase complexes|Methionine Degradation|Pyruvate metabolism II: acetyl-CoA, acetogenesis from pyruvate

- NH3 [extracellular] ⇌ NH3 [cytoplasm]. Ammonia transport via diffusion, encoded by kb|g.236179.CDS.403.
Subsystem: Ammonia assimilation

- 2-Hydroxyethyl-ThPP + Lipoamide ⇌ TPP + S-Acetyldihydrolipoamide in the cytoplasm. 2-(alpha-Hydroxyethyl)thiamine diphosphate:lipoamide (EC 1.2.4.1), encoded by kb|g.236179.CDS.130 or kb|g.236179.CDS.156.
Subsystem: Dehydrogenase complexes|Pyruvate metabolism II: acetyl-CoA, acetogenesis from pyruvate

- NAD + Phosphate + Glyceraldehyde3-phosphate ⇌ NADH + 1,3-Bisphospho-D-glycerate in the cytoplasm. D-Glyceraldehyde-3-phosphate:NAD+ oxidoreductase(phosphorylating) (EC 1.2.1.12, 1.2.1.13, 1.2.1.59), encoded by kb|g.236179.CDS.663.
Subsystem: Glycolysis and Gluconeogenesis, including Archaeal enzymes|Calvin-Benson cycle

- GDP-mannose → H2O + GDP-4-dehydro-D-rhamnose in the cytoplasm. GDPmannose 4,6-hydro-lyase (EC 4.2.1.47), encoded by kb|g.236179.CDS.642.
Subsystem: Perosamine Synthesis Vibrio|Colanic acid biosynthesis

- H+ [extracellular] + HYXN [extracellular] ⇌ H+ [cytoplasm] + HYXN [cytoplasm]. Hypoxanthine ion-coupled transport, encoded by kb|g.236179.CDS.246.
Subsystem: Purine Utilization

- 2-Isopropylmalate ⇌ H2O + 2-Isopropylmaleate in the cytoplasm. 2-Isopropylmalate hydro-lyase (EC 4.2.1.33), encoded by kb|g.236179.CDS.423 or kb|g.236179.CDS.424.
- 3-Isopropylmalate ⇌ H2O + 2-Isopropylmaleate in the cytoplasm. 3-Isopropylmalate hydro-lyase (EC 4.2.1.33), encoded by kb|g.236179.CDS.424 and kb|g.236179.CDS.423.
Subsystem: Branched-Chain Amino Acid Biosynthesis|Leucine Biosynthesis

- NAD + H2O + D-Erythrose4-phosphate → 2 H+ + NADH + 4-Phosphoerythronate in the cytoplasm. D-erythrose 4-phosphate:NAD+ oxidoreductase (EC 1.2.1.72), encoded by kb|g.236179.CDS.663.
Subsystem: Calvin-Benson cycle|Pyridoxin (Vitamin B6) Biosynthesis|Glutaredoxins|Redox-dependent regulation of nucleus processes|Glycolysis and Gluconeogenesis|Entner-Doudoroff Pathway

- Phosphate [cytoplasm] + ADP [cytoplasm] + 4 H+ [extracellular] ⇌ 3 H+ [cytoplasm] + H2O [cytoplasm] + ATP [cytoplasm]. ATP synthase (four protons for one ATP) (EC 3.6.3.14), encoded by unknown genes and kb|g.236179.CDS.654.
Subsystem: F0F1-type ATP synthase

- ATP + D-Tagatose 6-phosphate ⇌ ADP + D-Tagatose 1,6-biphosphate in the cytoplasm. ATP:D-tagatose-6-phosphate 1-phosphotransferase (EC 2.7.1.11, 2.7.1.144, 2.7.1.145, 2.7.1.56), encoded by kb|g.236179.CDS.393.
Subsystem: Fructose utilization

- 2-Oxoglutarate + phosphoserine ⇌ L-Glutamate + 3-Phosphonooxypyruvate in the cytoplasm. 3-Phosphoserine:2-oxoglutarate aminotransferase (EC 2.6.1.52), encoded by kb|g.236179.CDS.30.
- 2-Oxoglutarate + 4-(Phosphonooxy)-threonine ⇌ L-Glutamate + 2-Oxo-3-hydroxy-4-phosphobutanoate in the cytoplasm. O-Phospho-4-hydroxy-L-threonine:2-oxoglutarate aminotransferase (EC 2.6.1.52), encoded by kb|g.236179.CDS.30.
Subsystem: Glycine and Serine Utilization|Serine Biosynthesis|Pyridoxin (Vitamin B6) Biosynthesis|Aminotransferases:Aromatic Pathway and More, A work in progress

- Phosphate + Nicotinate D-ribonucleoside ⇌ Ribose 1-phosphate + Niacin in the cytoplasm. Nicotinate D-ribonucleoside:orthophosphate ribosyltransferase (EC 2.4.2.1), encoded by kb|g.236179.CDS.453.
- Phosphate + N-Ribosylnicotinamide ⇌ Ribose 1-phosphate + Nicotinamide in the cytoplasm. N-Ribosylnicotinamide:orthophosphate ribosyltransferase (EC 2.4.2.1), encoded by kb|g.236179.CDS.453.
Subsystem: Deoxyribose and Deoxynucleoside Catabolism|Adenosyl nucleosidases|Purine conversions|pyrimidine conversions

- H+ + Phosphate + Thymidine ⇌ deoxyribose-1-phosphate + Thymine in the cytoplasm. Thymidine:orthophosphate deoxyribosyltransferase (EC 2.4.2.4), encoded by kb|g.236179.CDS.447.
Subsystem: Deoxyribose and Deoxynucleoside Catabolism|pyrimidine conversions

- CoA + NAD + 3-Oxopropanoate ⇌ Acetyl-CoA + NADH + CO2 in the cytoplasm. 3-Oxopropanoate:NAD+ oxidoreductase (decarboxylating, (EC 1.2.1.18, 1.2.1.27), encoded by kb|g.236179.CDS.111 or kb|g.236179.CDS.175.
Subsystem: Inositol catabolism

- Dihydroneopterin ⇌ 6-hydroxymethyl dihydropterin + Glycolaldehyde in the cytoplasm. 2-Amino-4-hydroxy-6-(D-erythro-1,2,3-trihydroxypropyl)-7,8- (EC 4.1.2.25), encoded by kb|g.236179.CDS.552.
Subsystem: Folate Biosynthesis|Folate Biosynthesis (Phoenix Copy)|Methanopterin biosynthesis2|Pterin metabolism 3

- NADP + 5-10-Methylenetetrahydrofolate ⇌ NADPH + 5-10-Methenyltetrahydrofolate in the cytoplasm. 5,10-methylenetetrahydrofolate:NADP+ oxidoreductase (EC 1.5.1.5), encoded by kb|g.236179.CDS.436 and kb|g.236179.CDS.436.
Subsystem: One-carbon metabolism by tetrahydropterines|Serine-glyoxylate cycle

- NAD + H2O + L-Alanine ⇌ H+ + NADH + NH3 + Pyruvate in the cytoplasm. L-Alanine:NAD+ oxidoreductase (deaminating) (EC 1.4.1.1), encoded by kb|g.236179.CDS.566.
Subsystem: Pyruvate Alanine Serine Interconversions

- CoA + H+ + Citrate → Acetyl-CoA + H2O + Oxaloacetate in the cytoplasm. Citrate oxaloacetate-lyase ((pro-3S)-CH2COO- -> acetyl-CoA) (EC 2.3.3.1, 2.3.3.3, 4.1.3.7), encoded by kb|g.236179.CDS.632 or kb|g.236179.CDS.32.
Subsystem: Glyoxylate bypass|Glyoxylate Synthesis

- ATP + 6-hydroxymethyl dihydropterin ⇌ AMP + 2-Amino-4-hydroxy-6-hydroxymethyl-7-8-dihydropteridinediphosphate in the cytoplasm. ATP:2-amino-4-hydroxy-6-hydroxymethyl-7,8-dihydropteridine (EC 2.7.6.3), encoded by kb|g.236179.CDS.551.
Subsystem: Folate Biosynthesis|Folate Biosynthesis (Phoenix Copy)|YgfZ|Methanopterin biosynthesis2|Pterin metabolism 3

- CoA + ATP + Succinate ⇌ Phosphate + ADP + Succinyl-CoA in the cytoplasm. Succinate:CoA ligase (ADP-forming) (EC 6.2.1.4, 6.2.1.5), encoded by kb|g.236179.CDS.433 and kb|g.236179.CDS.434.
Subsystem: Dehydrogenase complexes|TCA Cycle|Serine-glyoxylate cycle

- Glycine + H+ + Succinyl-CoA → CoA + CO2 + 5-Aminolevulinate in the cytoplasm. Succinyl-CoA:glycine C-succinyl-transferase(decarboxylating) (EC 2.3.1.37), encoded by kb|g.236179.CDS.662.
Subsystem: Experimental tye|Threonine degradation|Heme and Siroheme Biosynthesis

- ATP + ribose-5-phosphate ⇌ PRPP + AMP in the cytoplasm. ATP:D-ribose-5-phosphate pyrophosphotransferase (EC 2.7.6.1), encoded by kb|g.236179.CDS.57.
Subsystem: Pentose phosphate pathway|YgfZ|De Novo Purine Biosynthesis

- 2 NAD + H2O + UDP-glucose ⇌ 3 H+ + 2 NADH + UDPglucuronate in the cytoplasm. UDPglucose:NAD+ oxidoreductase (EC 1.1.1.22), encoded by kb|g.236179.CDS.457.
Subsystem: Lipid A-Ara4N pathway ( Polymyxin resistance )|Streptococcal Hyaluronic Acid Capsule|Sucrose Metabolism|Teichuronic acid biosynthesis

- H2O + Succinylbenzoate → SHCHC in the cytoplasm. O-succinylbenzoate-CoA synthase (EC 4.2.1.-, 4.2.1.113), encoded by kb|g.236179.CDS.359 or kb|g.236179.CDS.289.
Subsystem: Menaquinone and Phylloquinone Biosynthesis|Muconate lactonizing enzyme family

- 4-Imidazolone-5-propanoate ⇌ H2O + Urocanate in the cytoplasm. 4,5-Dihydro-4-oxo-5-imidazolepropanoate hydro-lyase (EC 4.2.1.49), encoded by kb|g.236179.CDS.140.
Subsystem: Histidine Degradation|Hydantoin metabolism

- H+ + H2CO3 ⇌ H2O + CO2 in the cytoplasm. Carbonic acid hydro-lyase (EC 4.2.1.1), encoded by kb|g.236179.CDS.315.
Subsystem: Cyanate hydrolysis|Zinc regulated enzymes|CO2 uptake, carboxysome|Carboxysome|Bacterial cyanide production and tolerance mechanisms

- H+ + ATP + L-Glutamate + tRNA-Glu → PPi + AMP + L-Glutamyl-tRNA-Glu in the cytoplasm. L-Glutamate:tRNA(Glu) ligase (AMP-forming) (EC 6.1.1.17, 6.1.1.24), encoded by kb|g.236179.CDS.606.
Subsystem: Glu-tRNA(Gln) transamidation|tRNA aminoacylation|Heme and Siroheme Biosynthesis

- H+ + NADP + Reducedferredoxin ⇌ NADPH + Oxidizedferredoxin in the cytoplasm. Ferredoxin:NADP+ oxidoreductase (EC 1.18.1.2), encoded by kb|g.236179.CDS.293.
Subsystem: Inorganic Sulfur Assimilation|Biogenesis of cytochrome c oxidases

- Chorismate → Prephenate in the cytoplasm. Chorismate pyruvatemutase (EC 5.4.99.5), encoded by kb|g.236179.CDS.211.
Subsystem: Chorismate Synthesis|Phenylalanine synthesis

- PPi + AMP → PRPP + Adenine in the cytoplasm. AMP:pyrophosphate phosphoribosyltransferase (EC 2.4.2.7, 2.4.2.8), encoded by kb|g.236179.CDS.240.
Subsystem: cAMP signaling in bacteria|Stringent Response, (p)ppGpp metabolism|Purine conversions

- Chorismate + L-Glutamine ⇌ L-Glutamate + ADC in the cytoplasm. chorismate:L-glutamine aminotransferase (EC 2.6.1.85), encoded by kb|g.236179.CDS.307 or kb|g.236179.CDS.307.
Subsystem: Folate Biosynthesis|Folate Biosynthesis (Phoenix Copy)|Chorismate: Intermediate for synthesis of PAPA antibiotics, PABA, anthranilate, 3-hydroxyanthranilate and more.|Tryptophan synthesis

- H2O + S-Adenosyl-homocysteine ⇌ Homocysteine + Adenosine in the cytoplasm. S-Adenosyl-L-homocysteine hydrolase (EC 3.3.1.1), encoded by kb|g.236179.CDS.581.
Subsystem: Methionine Biosynthesis|Methionine Degradation

- H+ + ATP + L-Aspartate ⇌ ADP + 4-Phospho-L-aspartate in the cytoplasm. ATP:L-aspartate 4-phosphotransferase (EC 2.7.2.4), encoded by kb|g.236179.CDS.261 or kb|g.236179.CDS.275.
- NADP + Phosphate + L-Aspartate4-semialdehyde → NADPH + 4-Phospho-L-aspartate in the cytoplasm. L-Aspartate-4-semialdehyde:NADP+ oxidoreductase (phosphorylating) (EC 1.2.1.11), encoded by kb|g.236179.CDS.262.
Subsystem: Lysine Biosynthesis DAP Pathway|Threonine and Homoserine Biosynthesis

- deoxyribose-5-phosphate ⇌ Acetaldehyde + Glyceraldehyde3-phosphate in the cytoplasm. 2-Deoxy-D-ribose-5-phosphate acetaldehyde-lyase (EC 4.1.2.4), encoded by kb|g.236179.CDS.451.
Subsystem: Deoxyribose and Deoxynucleoside Catabolism

- N-Acetyl-D-glucosamine1-phosphate + UTP ⇌ PPi + UDP-N-acetylglucosamine in the cytoplasm. UTP:N-acetyl-alpha-D-glucosamine-1-phosphate uridylyltransferase (EC 2.7.7.23), encoded by kb|g.236179.CDS.56 and kb|g.236179.CDS.56.
- NADP + UDP-MurNAc ⇌ H+ + NADPH + UDP-N-acetylglucosamine enolpyruvate in the cytoplasm. UDP-N-acetylmuramate:NADP+ oxidoreductase (EC 1.1.1.158), encoded by kb|g.236179.CDS.626.
Subsystem: Peptidoglycan Biosynthesis|UDP-N-acetylmuramate from Fructose-6-phosphate Biosynthesis|Peptidoglycan Biosynthesis 2

- H+ + ATP + Phosphate + Pyruvate ⇌ Phosphoenolpyruvate + PPi + AMP in the cytoplasm. ATP:pyruvate,orthophosphate phosphotransferase (EC 2.7.9.1), encoded by kb|g.236179.CDS.60.
Subsystem: Glycolysis and Gluconeogenesis, including Archaeal enzymes|Pyruvate metabolism I: anaplerotic reactions, PEP|Glycolysis and Gluconeogenesis

- CDP-glucose → H2O + CDP-4-dehydro-6-deoxy-D-glucose in the cytoplasm. CDPglucose 4,6-hydro-lyase (EC 4.2.1.45), encoded by kb|g.236179.CDS.576.
Subsystem: Acetoin, butanediol metabolism

- H2O + Succinyl-CoA + tetrahydrodipicolinate → CoA + N-Succinyl-L-2-amino-6-oxopimelate in the cytoplasm. Succinyl-CoA:2,3,4,5-tetrahydropyridine-2,6-dicarboxylate (EC 2.3.1.117), encoded by kb|g.236179.CDS.460.
- 2-Oxoglutarate + N-Succinyl-L-2,6-diaminopimelate ⇌ L-Glutamate + N-Succinyl-L-2-amino-6-oxopimelate in the cytoplasm. N-Succinyl-L-2,6-diaminoheptanedioate:2-ocoglytarate (EC 2.6.1.17), encoded by kb|g.236179.CDS.629.
Subsystem: Lysine Biosynthesis DAP Pathway

- S-Aminomethyldihydrolipoylprotein + Tetrahydrofolate → NH3 + 5-10-Methylenetetrahydrofolate + Dihydrolipolprotein in the cytoplasm. S-aminomethyldihydrolipoylprotein:(6S)-tetrahydrofolate (EC 2.1.2.10), encoded by kb|g.236179.CDS.215 and unknown gene.
Subsystem: Glycine and Serine Utilization|Glycine cleavage system|Photorespiration (oxidative C2 cycle)|YgfZ

- H+ + trdox + NADPH ⇌ trdrd + NADP in the cytoplasm. TRDR (EC 1.6.4.5, 1.8.1.9), encoded by kb|g.236179.CDS.330.
Subsystem: Thioredoxin-disulfide reductase|Glycine reductase, sarcosine reductase and betaine reductase|pyrimidine conversions|Wyeosine-MimG Biosynthesis

- NAD + H2O + 4-Aminobutanal → 2 H+ + NADH + GABA in the cytoplasm. 4-aminobutanal:NAD+ 1-oxidoreductase (EC 1.2.1.19, 1.2.1.3), encoded by kb|g.236179.CDS.449 or kb|g.236179.CDS.450.
Subsystem: Polyamine Metabolism|Putrescine utilization pathways

- PPi + Phosphoribosyl-ATP → ATP + PRPP in the cytoplasm. 1-(5-Phospho-D-ribosyl)-ATP:pyrophosphate phosphoribosyl-transferase (EC 2.4.2.17), encoded by kb|g.236179.CDS.643.
Subsystem: Histidine Biosynthesis

- H2O [cytoplasm] + ATP [cytoplasm] + Xylose [extracellular] → H+ [cytoplasm] + Phosphate [cytoplasm] + ADP [cytoplasm] + Xylose [cytoplasm]. D-Xylose-ABC transport, encoded by kb|g.236179.CDS.136 and unknown genes.
Subsystem: Xylose utilization

- H2O [cytoplasm] + ATP [cytoplasm] + Cu2+ [extracellular] → H+ [cytoplasm] + Phosphate [cytoplasm] + ADP [cytoplasm] + Cu2+ [cytoplasm]. Copper transport via ABC system, encoded by kb|g.236179.CDS.569.
- H2O [cytoplasm] + ATP [cytoplasm] + Cu2+ [cytoplasm] → H+ [cytoplasm] + Phosphate [cytoplasm] + ADP [cytoplasm] + Cu2+ [extracellular]. Copper export via ATPase (EC 3.6.3.-, 3.6.3.4, 3.A.3.-.-), encoded by kb|g.236179.CDS.569.
Subsystem: Terminal cytochrome C oxidases|Copper homeostasis|Terminal cytochrome C oxidases copy

- trdox + L-Methionine + H2O ⇌ trdrd + L-Methionine S-oxide in the cytoplasm. L-methionine:oxidized-thioredoxin S-oxidoreductase (EC 1.8.4.13, 1.8.4.14), encoded by kb|g.236179.CDS.186 or kb|g.236179.CDS.100.
- trdox + H2O + Peptide-L-methionine ⇌ trdrd + Peptide-L-methionine (R)-S-oxide in the cytoplasm. peptide-methionine:thioredoxin-disulfide S-oxidoreductase (EC 1.8.4.12), encoded by kb|g.236179.CDS.101 or kb|g.236179.CDS.185.
Subsystem: Peptide methionine sulfoxide reductase

- S-Adenosyl-L-methionine + 8-Amino-7-oxononanoate ⇌ S-Adenosyl-4-methylthio-2-oxobutanoate + 7-8-Diaminononanoate in the cytoplasm. S-Adenosyl-L-methionine:8-amino-7-oxononanoate aminotransferase (EC 2.6.1.62), encoded by kb|g.236179.CDS.112 or kb|g.236179.CDS.174.
Subsystem: Biotin biosynthesis

- ATP + Thiamine phosphate ⇌ ADP + TPP in the cytoplasm. ATP:thiamin-phosphate phosphotransferase (EC 2.7.4.16), encoded by kb|g.236179.CDS.415.
Subsystem: Thiamin biosynthesis

- ATP + 5-Formyltetrahydrofolate → Phosphate + ADP + 5-10-Methenyltetrahydrofolate in the cytoplasm. 5-Formyltetrahydrofolate cyclo-ligase (ADP-forming) (EC 6.3.3.2), encoded by kb|g.236179.CDS.46.
Subsystem: Folate Biosynthesis|Folate Biosynthesis (Phoenix Copy)|Folate transporters|5-FCL-like protein|One-carbon metabolism by tetrahydropterines|Serine-glyoxylate cycle

- PPi + Orotidylic acid → PRPP + Orotate in the cytoplasm. Orotidine-5'-phosphate:pyrophosphate phosphoribosyltransferase (EC 2.4.2.10), encoded by kb|g.236179.CDS.473.
Subsystem: De Novo Pyrimidine Synthesis|YgfZ

- CO2 + PPi + Nicotinate ribonucleotide → 2 H+ + PRPP + Quinolinate in the cytoplasm. Nicotinate-nucleotide:pyrophosphate phosphoribosyltransferase (EC 2.4.2.19), encoded by kb|g.236179.CDS.548.
Subsystem: NAD and NADP cofactor biosynthesis global|NAD regulation

- D-mannose-6-phosphate ⇌ D-Mannose1-phosphate in the cytoplasm. D-Mannose 6-phosphate 1,6-phosphomutase (EC 5.4.2.8), encoded by kb|g.236179.CDS.452 or kb|g.236179.CDS.582.
Subsystem: Alginate metabolism|Mannose Metabolism|Perosamine Synthesis Vibrio

- H+ + ATP + 3-Phosphoglycerate ⇌ ADP + 1,3-Bisphospho-D-glycerate in the cytoplasm. ATP:3-phospho-D-glycerate 1-phosphotransferase (EC 2.7.2.3), encoded by kb|g.236179.CDS.664.
Subsystem: Glycolysis and Gluconeogenesis, including Archaeal enzymes|Calvin-Benson cycle|YgfZ|Glycolysis and Gluconeogenesis|Entner-Doudoroff Pathway

- Glyceraldehyde3-phosphate ⇌ Glycerone-phosphate in the cytoplasm. D-Glyceraldehyde-3-phosphate ketol-isomerase (EC 5.3.1.1), encoded by kb|g.236179.CDS.652.
Subsystem: Glycolysis and Gluconeogenesis, including Archaeal enzymes|Calvin-Benson cycle|MLST|Dihydroxyacetone kinases|Glycolysis and Gluconeogenesis

- H2O + phosphoserine → H+ + Phosphate + L-Serine in the cytoplasm. L-O-Phosphoserine phosphohydrolase (EC 3.1.3.3), encoded by kb|g.236179.CDS.249 or kb|g.236179.CDS.349.
Subsystem: Glycine and Serine Utilization|Serine Biosynthesis

- NADP + dTDP-rhamnose ⇌ H+ + NADPH + dTDP-4-oxo-L-rhamnose in the cytoplasm. dTDP-6-deoxy-L-mannose:NADP+ 4-oxidoreductase (EC 1.1.1.133), encoded by kb|g.236179.CDS.8.
Subsystem: dTDP-rhamnose synthesis|Rhamnose containing glycans|linker unit-arabinogalactan synthesis

- ATP + 2 D-Alanine → H+ + Phosphate + ADP + Ala-Ala in the cytoplasm. D-AlanineD-Alanine ligase (ADP-forming) (EC 6.3.2.4), encoded by kb|g.236179.CDS.419.
Subsystem: Peptidoglycan Biosynthesis|Peptidoglycan Biosynthesis 2